# Metabolic pathways - Klebsiella grimontii (part 6 of 12)
KEGG pathway kgr01100
Organism: Klebsiella grimontii (Prokaryotes > Bacteria > Enterobacteria > Klebsiella)
Derived from the reference map by orthology, which does not show that the pathway is active here.

[dTDP-D-Fuc4NAc biosynthesis, Glc-1P => dTDP-D-Fuc4NAc (module M01025, complete in this genome)]
(4) dTDP-4-amino-4,6-dideoxy-D-galactose <=> dTDP-4-acetamido-4,6-dideoxy-alpha-D-galactose. Acetyl-CoA + dTDP-4-amino-4,6-dideoxy-D-galactose <=> CoA + dTDP-4-acetamido-4,6-dideoxy-alpha-D-galactose (R10142, EC 2.3.1.210). Catalysed by dTDP-4-amino-4,6-dideoxy-D-galactose acyltransferase: rffC (JJJ10_26720).

[Serine biosynthesis, glycerate-3P => serine (module M00020, complete in this genome)]
(1) 3-Phospho-D-glycerate <=> 3-Phosphonooxypyruvate. 3-Phospho-D-glycerate + NAD+ <=> 3-Phosphonooxypyruvate + NADH + H+ (R01513, EC 1.1.1.95). Catalysed by D-3-phosphoglycerate dehydrogenase / 2-oxoglutarate reductase: JJJ10_01490, serA (JJJ10_04650), JJJ10_13755, JJJ10_20155.
(2) 3-Phosphonooxypyruvate <=> O-Phospho-L-serine. O-Phospho-L-serine + 2-Oxoglutarate <=> 3-Phosphonooxypyruvate + L-Glutamate (R04173, EC 2.6.1.52). Catalysed by phosphoserine aminotransferase: serC.
(3) O-Phospho-L-serine <=> L-Serine. O-Phospho-L-serine + H2O <=> L-Serine + Orthophosphate (R00582, EC 3.1.3.3). Catalysed by phosphoserine phosphatase: serB (JJJ10_23920).

[Phenylalanine biosynthesis, chorismate => phenylpyruvate => phenylalanine (module M00024, complete in this genome)]
(1) Chorismate <=> Prephenate (R01715, EC 5.4.99.5). Catalysed by chorismate mutase / prephenate dehydratase: pheA (JJJ10_06900); chorismate mutase / prephenate dehydrogenase: tyrA (JJJ10_06890).
(2) Prephenate <=> Phenylpyruvate. Prephenate <=> Phenylpyruvate + H2O + CO2 (R01373, EC 4.2.1.51, 4.2.1.91). Catalysed by cyclohexadienyl dehydratase: JJJ10_06620; chorismate mutase / prephenate dehydratase: pheA.
(3) Phenylpyruvate <=> L-Phenylalanine. L-Phenylalanine + 2-Oxoglutarate <=> Phenylpyruvate + L-Glutamate (R00694, EC 2.6.1.1, 2.6.1.57, 2.6.1.9). Catalysed by aspartate aminotransferase: JJJ10_18085; aspartate aminotransferase: JJJ10_18375; histidinol-phosphate aminotransferase: hisC; aromatic-amino-acid transaminase: tyrB.

[Tyrosine biosynthesis, chorismate => HPP => tyrosine (module M00025, complete in this genome)]
(1) Chorismate <=> Prephenate. Reaction R01715 (pheA, tyrA), as in step 1 of module M00024.
(2) Prephenate <=> 3-(4-Hydroxyphenyl)pyruvate. Prephenate + NAD+ <=> 3-(4-Hydroxyphenyl)pyruvate + CO2 + NADH + H+ (R01728, EC 1.3.1.12). Catalysed by chorismate mutase / prephenate dehydrogenase: tyrA.
(3) 3-(4-Hydroxyphenyl)pyruvate <=> L-Tyrosine. L-Tyrosine + 2-Oxoglutarate <=> 3-(4-Hydroxyphenyl)pyruvate + L-Glutamate (R00734, EC 2.6.1.1, 2.6.1.57, 2.6.1.9). Catalysed by aspartate aminotransferase: JJJ10_18085; aspartate aminotransferase: JJJ10_18375; histidinol-phosphate aminotransferase: hisC; aromatic-amino-acid transaminase: tyrB.

[Proline biosynthesis, glutamate => proline (module M00015, complete in this genome)]
(1) L-Glutamate <=> L-Glutamyl 5-phosphate. ATP + L-Glutamate <=> ADP + L-Glutamyl 5-phosphate (R00239, EC 2.7.2.11). Catalysed by glutamate 5-kinase: proB (JJJ10_22155).
(2) L-Glutamyl 5-phosphate <=> L-Glutamate 5-semialdehyde. L-Glutamate 5-semialdehyde + Orthophosphate + NADP+ <=> L-Glutamyl 5-phosphate + NADPH + H+ (R03313, EC 1.2.1.41). Catalysed by glutamate-5-semialdehyde dehydrogenase: proA (JJJ10_22160).
(3) L-Glutamate 5-semialdehyde <=> (S)-1-Pyrroline-5-carboxylate. L-Glutamate 5-semialdehyde <=> (S)-1-Pyrroline-5-carboxylate + H2O (R03314). Non-enzymatic.
(4) (S)-1-Pyrroline-5-carboxylate <=> L-Proline. L-Proline + NADP+ <=> (S)-1-Pyrroline-5-carboxylate + NADPH + H+ (R01251, EC 1.5.1.2). Catalysed by pyrroline-5-carboxylate reductase: JJJ10_13685, proC (JJJ10_21820), JJJ10_22400.

[UDP-Glc biosynthesis, Glc => UDP-Glc (module M00549, complete in this genome)]
(1) alpha-D-Glucose <=> alpha-D-Glucose 6-phosphate. Reaction R01786 (glk), as in step 1 of module M00001.
(2) alpha-D-Glucose 6-phosphate <=> D-Glucose 1-phosphate. D-Glucose 1-phosphate <=> alpha-D-Glucose 6-phosphate (R00959, EC 5.4.2.2). Catalysed by phosphoglucomutase: pgm (JJJ10_19770).
(3) D-Glucose 1-phosphate <=> UDP-glucose. UTP + D-Glucose 1-phosphate <=> Diphosphate + UDP-glucose (R00289, EC 2.7.7.9). Catalysed by UTP--glucose-1-phosphate uridylyltransferase: galF (JJJ10_09225), galU (JJJ10_11725).

[Betaine biosynthesis, choline => betaine (module M00555, complete in this genome)]
(1) Choline <=> Betaine aldehyde. Choline + Acceptor <=> Betaine aldehyde + Reduced acceptor (R01025, EC 1.1.99.1). Catalysed by choline dehydrogenase: betA (JJJ10_20415).
(2) Betaine aldehyde <=> Betaine. Betaine aldehyde + NAD+ + H2O <=> Betaine + NADH + 2 H+ (R02565, EC 1.2.1.8). Catalysed by betaine-aldehyde dehydrogenase: betB (JJJ10_20410). Alternatively: Betaine aldehyde + NADP+ + H2O <=> Betaine + NADPH + 2 H+ (R02566, EC 1.2.1.8). Catalysed by betaine-aldehyde dehydrogenase: betB.

[Assimilatory nitrate reduction, nitrate => ammonia (module M00531, complete in this genome)]
(1) Nitrate <=> Nitrite. Nitrite + Acceptor + H2O <=> Nitrate + Reduced acceptor (R00798, EC 1.7.99.-). Catalysed by nitrate reductase / nitrite oxidoreductase, alpha subunit: JJJ10_11660, JJJ10_14690; nitrate reductase / nitrite oxidoreductase, beta subunit: narH (JJJ10_11665), narH (JJJ10_14695); assimilatory nitrate reductase catalytic subunit: JJJ10_11635; nitrate reductase gamma subunit: narI (JJJ10_11675), narI (JJJ10_14705).
(2) Nitrite <=> Ammonia. Ammonia + 3 NAD+ + 2 H2O <=> Nitrite + 3 NADH + 3 H+ (R00787, EC 1.7.1.15, 1.7.1.4). Catalysed by nitrite reductase [NAD(P)H]: nirD (JJJ10_11630); nitrite reductase (NADH) large subunit: nirB (JJJ10_02000); nitrite reductase (NADH) small subunit: nirD (JJJ10_01995). Alternatively: Ammonia + 3 NADP+ + 2 H2O <=> Nitrite + 3 NADPH + 3 H+ (R00789, EC 1.7.1.4). Catalysed by nitrite reductase [NAD(P)H]: nirD.

[Phosphatidylethanolamine (PE) biosynthesis, PA => PS => PE (module M00093, complete in this genome)]
(1) Phosphatidate <=> CDP-diacylglycerol. CTP + Phosphatidate <=> Diphosphate + CDP-diacylglycerol (R01799, EC 2.7.7.41). Catalysed by phosphatidate cytidylyltransferase: cdsA (JJJ10_22850).
(2) CDP-diacylglycerol <=> Phosphatidylserine. CDP-diacylglycerol + L-Serine <=> CMP + Phosphatidylserine (R01800, EC 2.7.8.8). Catalysed by CDP-diacylglycerol---serine O-phosphatidyltransferase: pssA (JJJ10_06960).
(3) Phosphatidylserine <=> Phosphatidylethanolamine. Phosphatidylserine <=> Phosphatidylethanolamine + CO2 (R02055, EC 4.1.1.65). Catalysed by phosphatidylserine decarboxylase: psd (JJJ10_25395).

[Arginine biosynthesis, ornithine => arginine (module M00844, complete in this genome)]
(1) Carbamoyl phosphate + L-Ornithine <=> L-Citrulline. Carbamoyl phosphate + L-Ornithine <=> Orthophosphate + L-Citrulline (R01398, EC 2.1.3.3). Catalysed by ornithine carbamoyltransferase: argF (JJJ10_24865).
(2) L-Citrulline + L-Aspartate <=> N-(L-Arginino)succinate. ATP + L-Citrulline + L-Aspartate <=> AMP + Diphosphate + N-(L-Arginino)succinate (R01954, EC 6.3.4.5). Catalysed by argininosuccinate synthase: argG (JJJ10_02870).
(3) N-(L-Arginino)succinate <=> L-Arginine + Fumarate. N-(L-Arginino)succinate <=> Fumarate + L-Arginine (R01086, EC 4.3.2.1). Catalysed by argininosuccinate lyase: argH (JJJ10_26960).

[Sulfoquinovose degradation, sulfoglycolytic Embden-Meyerhof pathway, beta-sulfoquinovose => (S)-DHPS (module M01049, complete in this genome)]
(1) 6-Sulfo-beta-D-quinovose <=> 6-Deoxy-6-sulfo-D-fructose (R10765, EC 5.3.1.31). Catalysed by sulfoquinovose isomerase: yihS (JJJ10_27445).
(2) 6-Deoxy-6-sulfo-D-fructose <=> 6-Deoxy-6-sulfo-D-fructose 1-phosphate. ATP + 6-Deoxy-6-sulfo-D-fructose <=> ADP + 6-Deoxy-6-sulfo-D-fructose 1-phosphate (R10970, EC 2.7.1.184). Catalysed by sulfofructose kinase: JJJ10_27430.
(3) 6-Deoxy-6-sulfo-D-fructose 1-phosphate <=> (2S)-3-Sulfolactaldehyde. 6-Deoxy-6-sulfo-D-fructose 1-phosphate <=> Glycerone phosphate + (2S)-3-Sulfolactaldehyde (R10760, EC 4.1.2.57). Catalysed by sulfofructosephosphate aldolase: yihT (JJJ10_27440).
(4) (2S)-3-Sulfolactaldehyde <=> (2S)-2,3-Dihydroxypropane-1-sulfonate. (2S)-2,3-Dihydroxypropane-1-sulfonate + NAD+ <=> (2S)-3-Sulfolactaldehyde + NADH + H+ (R10719, EC 1.1.1.373). Catalysed by 4-hydroxybutyrate dehydrogenase / sulfolactaldehyde 3-reductase: yihU (JJJ10_27435).

[Cysteine biosynthesis, serine => cysteine (module M00021, complete in this genome)]
(1) L-Serine <=> O-Acetyl-L-serine. L-Serine + Acetyl-CoA <=> O-Acetyl-L-serine + CoA (R00586, EC 2.3.1.30). Catalysed by serine O-acetyltransferase: cysE (JJJ10_00850).
(2) O-Acetyl-L-serine + Hydrogen sulfide <=> L-Cysteine. O-Acetyl-L-serine + Hydrogen sulfide <=> L-Cysteine + Acetate (R00897, EC 2.5.1.47). Catalysed by cysteine synthase: cysK (JJJ10_07700).

[C10-C20 isoprenoid biosynthesis, bacteria (module M00364, complete in this genome)]
(1) Dimethylallyl diphosphate + Isopentenyl diphosphate <=> Geranyl diphosphate. Dimethylallyl diphosphate + Isopentenyl diphosphate <=> Diphosphate + Geranyl diphosphate (R01658, EC 2.5.1.1). Catalysed by farnesyl diphosphate synthase: ispA (JJJ10_21605).
(2) Geranyl diphosphate + Isopentenyl diphosphate <=> trans,trans-Farnesyl diphosphate. Geranyl diphosphate + Isopentenyl diphosphate <=> Diphosphate + trans,trans-Farnesyl diphosphate (R02003, EC 2.5.1.10). Catalysed by farnesyl diphosphate synthase: ispA.
(3) trans,trans-Farnesyl diphosphate + Isopentenyl diphosphate <=> Geranylgeranyl diphosphate. Reaction R02061. No gene is listed for this step.

[Glutathione biosynthesis, glutamate => glutathione (module M00118, complete in this genome)]
(1) L-Glutamate <=> gamma-L-Glutamyl-L-cysteine. ATP + L-Glutamate + L-Cysteine <=> ADP + Orthophosphate + gamma-L-Glutamyl-L-cysteine (R00894, EC 6.3.2.2). Catalysed by glutamate---cysteine ligase: gshA (JJJ10_06460); glutamate---cysteine ligase / carboxylate-amine ligase: JJJ10_20510.
(2) gamma-L-Glutamyl-L-cysteine <=> Glutathione. ATP + gamma-L-Glutamyl-L-cysteine + Glycine <=> ADP + Orthophosphate + Glutathione (R00497, EC 6.3.2.3). Catalysed by glutathione synthase: gshB (JJJ10_04500).

[Phosphate acetyltransferase-acetate kinase pathway, acetyl-CoA => acetate (module M00579, complete in this genome)]
(1) Acetyl-CoA <=> Acetyl phosphate. Acetyl-CoA + Orthophosphate <=> CoA + Acetyl phosphate (R00230, EC 2.3.1.8). Catalysed by phosphotransacetylase: pta (JJJ10_07540); phosphate acetyltransferase: pta (JJJ10_08105); putative phosphotransacetylase: JJJ10_24490.
(2) Acetyl phosphate <=> Acetate. ATP + Acetate <=> ADP + Acetyl phosphate (R00315, EC 2.7.2.1). Catalysed by acetate kinase: ackA (JJJ10_08110).

[Glycogen degradation, glycogen => glucose-6P (module M00855, complete in this genome)]
(1) Starch <=> D-Glucose 1-phosphate. Starch + Orthophosphate <=> Amylose + D-Glucose 1-phosphate (R02111, EC 2.4.1.1). Catalysed by glycogen phosphorylase: glgP (JJJ10_01830), malP (JJJ10_01880); 4-alpha-glucanotransferase: malQ (JJJ10_01885); pullulanase: pulA (JJJ10_22985); glycogen debranching enzyme: glgX (JJJ10_01815).
(2) D-Glucose 1-phosphate <=> D-Glucose 6-phosphate (R08639, EC 5.4.2.2). Catalysed by phosphoglucomutase: pgm.

[Proline degradation, proline => glutamate (module M00970, complete in this genome)]
(1) L-Proline <=> (S)-1-Pyrroline-5-carboxylate. L-Proline + Quinone <=> (S)-1-Pyrroline-5-carboxylate + Hydroquinone (R01253, EC 1.5.5.2). Catalysed by RHH-type transcriptional regulator, proline utilization regulon repressor / proline dehydrogenase / delta 1-pyrroline-5-carboxylate dehydrogenase: putA (JJJ10_17505).
(2) (S)-1-Pyrroline-5-carboxylate <=> L-Glutamate 5-semialdehyde. L-Glutamate 5-semialdehyde <=> (S)-1-Pyrroline-5-carboxylate + H2O (R03314). Non-enzymatic.
(3) L-Glutamate 5-semialdehyde <=> L-Glutamate. L-Glutamate 5-semialdehyde + NADP+ + H2O <=> L-Glutamate + NADPH + H+ (R13148, EC 1.2.1.88). Catalysed by RHH-type transcriptional regulator, proline utilization regulon repressor / proline dehydrogenase / delta 1-pyrroline-5-carboxylate dehydrogenase: putA.

[UDP-ManNAcA biosynthesis, UDP-GlcNAc => UDP-ManNAcA (module M01014, complete in this genome)]
(1) UDP-N-acetyl-alpha-D-glucosamine <=> UDP-N-acetyl-D-mannosamine (R00420, EC 5.1.3.14). Catalysed by UDP-N-acetylglucosamine 2-epimerase (non-hydrolysing): wecB (JJJ10_26740).
(2) UDP-N-acetyl-D-mannosamine <=> UDP-N-acetyl-D-mannosaminouronate. UDP-N-acetyl-D-mannosamine + 2 NAD+ + H2O <=> UDP-N-acetyl-D-mannosaminouronate + 2 NADH + 2 H+ (R03317, EC 1.1.1.336). Catalysed by UDP-N-acetyl-D-mannosaminuronic acid dehydrogenase: wecC (JJJ10_26735).

[Cobalamin biosynthesis, anaerobic, uroporphyrinogen III => sirohydrochlorin => cobyrinate a,c-diamide (module M00924, partly present)]
(1) Uroporphyrinogen III <=> Precorrin 2. Reaction R03194 (cobA, hemX), as in step 6 of module M00846.
(2) Precorrin 2 <=> Sirohydrochlorin. Reaction R03947 (cobA), as in step 7 of module M00846.
(3) Sirohydrochlorin <=> Cobalt-sirohydrochlorin. Sirohydrochlorin + Cobalt ion <=> Cobalt-sirohydrochlorin + 2 H+ (R05807, EC 4.99.1.3). Catalysed by sirohydrochlorin cobaltochelatase: JJJ10_05560.
(4) Cobalt-sirohydrochlorin <=> Cobalt-factor III. Cobalt-sirohydrochlorin + S-Adenosyl-L-methionine <=> Cobalt-factor III + S-Adenosyl-L-homocysteine (R05808, EC 2.1.1.151). Catalysed by precorrin-2/cobalt-factor-2 C20-methyltransferase: JJJ10_05565.
(5) Cobalt-factor III <=> Cobalt-precorrin 4. S-Adenosyl-L-methionine + Cobalt-factor III + Reduced acceptor <=> S-Adenosyl-L-homocysteine + Cobalt-precorrin 4 + Acceptor (R11580, EC 2.1.1.272). Catalysed by precorrin-3B C17-methyltransferase / cobalt-factor III methyltransferase: JJJ10_05550.
(6) Cobalt-precorrin 4 <=> Cobalt-precorrin 5A. Cobalt-precorrin 4 + S-Adenosyl-L-methionine <=> Cobalt-precorrin 5A + S-Adenosyl-L-homocysteine (R05810, EC 2.1.1.271). Catalysed by precorrin-4/cobalt-precorrin-4 C11-methyltransferase: JJJ10_05540.
(7) Cobalt-precorrin 5A <=> Cobalt-precorrin 5B. Cobalt-precorrin 5A + H2O <=> Cobalt-precorrin 5B + Acetaldehyde (R07772, EC 3.7.1.12). Catalysed by cobalt-precorrin 5A hydrolase: cbiG (JJJ10_05545).
(8) Cobalt-precorrin 5B <=> Cobalt-precorrin 6. Cobalt-precorrin 5B + S-Adenosyl-L-methionine <=> Cobalt-precorrin 6 + S-Adenosyl-L-homocysteine (R07773, EC 2.1.1.195). Catalysed by cobalt-precorrin-5B (C1)-methyltransferase: JJJ10_05525.
(9) Cobalt-precorrin 6 <=> Cobalt-dihydro-precorrin 6. Cobalt-precorrin 6 + NADH + H+ <=> Cobalt-dihydro-precorrin 6 + NAD+ (R05812, EC 1.3.1.106). Catalysed by precorrin-6A/cobalt-precorrin-6A reductase: JJJ10_05555.
(10) Cobalt-dihydro-precorrin 6 <=> Cobalt-precorrin 7. Cobalt-dihydro-precorrin 6 + S-Adenosyl-L-methionine <=> Cobalt-precorrin 7 + S-Adenosyl-L-homocysteine + CO2 (R07774, EC 2.1.1.196). Catalysed by cobalt-precorrin-6B (C15)-methyltransferase: JJJ10_05535.
(11) Cobalt-precorrin 7 <=> Cobalt-precorrin 8. Cobalt-precorrin 7 + S-Adenosyl-L-methionine <=> Cobalt-precorrin 8 + S-Adenosyl-L-homocysteine (R07775, EC 2.1.1.289). Catalysed by cobalt-precorrin-7 (C5)-methyltransferase: JJJ10_05530.
(12) Cobalt-precorrin 8 <=> Cobyrinate (R05814, EC 5.4.99.60). Catalysed by precorrin-8X/cobalt-precorrin-8 methylmutase: JJJ10_05520.
(13) Cobyrinate <=> Cob(II)yrinate a,c diamide. Cobyrinate + 2 L-Glutamine + 2 ATP + 2 H2O <=> Cob(II)yrinate a,c diamide + 2 L-Glutamate + 2 ADP + 2 Orthophosphate (R05815, EC 6.3.5.11). Catalysed by cobyrinic acid a,c-diamide synthase: JJJ10_05510.

[Reductive citrate cycle (Arnon-Buchanan cycle) (module M00173, partly present)]
(1) Acetyl-CoA <=> Pyruvate. Reaction R01196 (nifJ), as in the alternative to steps 1-3 of module M00307. Alternatively: Reaction R10866 (nifJ), as in the alternative to steps 1-3 of module M00307.
(2) Pyruvate <=> Phosphoenolpyruvate. ATP + Pyruvate + H2O <=> AMP + Phosphoenolpyruvate + Orthophosphate (R00199, EC 2.7.9.2). Catalysed by pyruvate, water dikinase: ppsA (JJJ10_11915).
(3) Phosphoenolpyruvate <=> Oxaloacetate. Orthophosphate + Oxaloacetate <=> H2O + Phosphoenolpyruvate + CO2 (R00345, EC 4.1.1.31). Catalysed by phosphoenolpyruvate carboxylase: ppc (JJJ10_26980).
(4) Oxaloacetate <=> (S)-Malate. Reaction R00342 (mdh), as in step 10 of module M00009.
(5) (S)-Malate <=> Fumarate. Reaction R01082 (fumD, JJJ10_12780, JJJ10_12930, JJJ10_19575, JJJ10_19410, JJJ10_19415, fumC), as in step 9 of module M00009.
(6) Fumarate <=> Succinate. Reaction R02164 (sdhA, sdhB, sdhC, sdhD, frdA, JJJ10_25415, frdC, frdD), as in step 8 of module M00009. Alternatively: Succinate + NAD+ <=> Fumarate + NADH + H+ (R00402, EC 1.3.1.6). Catalysed by fumarate reductase (NADH): JJJ10_12940.
(7) Succinate <=> Succinyl-CoA. Reaction R00405 (sucD, sucC), as in step 7 of module M00009.
(8) Succinyl-CoA <=> 2-Oxoglutarate. Reaction R01197. No gene is listed for this step.
(9) 2-Oxoglutarate <=> Isocitrate. Reaction R00267 (icd), as in step 3 of module M00009.
(10) Isocitrate <=> cis-Aconitate. Reaction R01900 (acnB, acnA), as in step 2 of module M00009.
(11) cis-Aconitate <=> Citrate. Reaction R01325 (acnB, acnA), as in step 2 of module M00009.
(12) Citrate <=> (3S)-Citryl-CoA. Reaction R01322. No gene is listed for this step.
(13) (3S)-Citryl-CoA <=> Oxaloacetate + Acetyl-CoA. Reaction R00354. No gene is listed for this step.

[Reductive pentose phosphate cycle (Calvin cycle) (module M00165, partly present)]
(1) CO2 + D-Ribulose 1,5-bisphosphate <=> 3-Phospho-D-glycerate. Reaction R00024. No gene is listed for this step.
(2) 3-Phospho-D-glycerate <=> 3-Phospho-D-glyceroyl phosphate. Reaction R01512 (pgk), as in step 7 of module M00001.
(3) 3-Phospho-D-glyceroyl phosphate <=> D-Glyceraldehyde 3-phosphate. Reaction R01061 (gap, gapA), as in step 6 of module M00001.
(4) D-Glyceraldehyde 3-phosphate <=> Glycerone phosphate. Reaction R01015 (tpiA), as in step 5 of module M00001.
(5) D-Glyceraldehyde 3-phosphate + Glycerone phosphate <=> D-Fructose 1,6-bisphosphate. Reaction R01068 (JJJ10_00495, JJJ10_00500, fbaA, JJJ10_27300, fbaB), as in step 4 of module M00001.
(6) D-Fructose 1,6-bisphosphate <=> D-Fructose 6-phosphate. Reaction R00762 (glpX, fbp), as in step 8 of module M00003.
(7) D-Fructose 6-phosphate + D-Glyceraldehyde 3-phosphate <=> D-Erythrose 4-phosphate + D-Xylulose 5-phosphate. Reaction R01067 (tkt, JJJ10_08095, JJJ10_08100, JJJ10_18525, JJJ10_18530, JJJ10_19065, JJJ10_19070, JJJ10_20340, JJJ10_20345), as in step 8 of module M00004.
(8) D-Erythrose 4-phosphate + Glycerone phosphate <=> Sedoheptulose 1,7-bisphosphate. Sedoheptulose 1,7-bisphosphate <=> Glycerone phosphate + D-Erythrose 4-phosphate (R01829, EC 4.1.2.13). Catalysed by fructose-bisphosphate aldolase, class II: JJJ10_00495, JJJ10_00500, fbaA, JJJ10_27300; fructose-bisphosphate aldolase, class I: fbaB.
(9) From the product of step 7: D-Erythrose 4-phosphate + D-Fructose 6-phosphate <=> Sedoheptulose 7-phosphate + D-Glyceraldehyde 3-phosphate. Reaction R08575 (tal), as in step 7 of module M00004.
(10) From the product of step 8: Sedoheptulose 1,7-bisphosphate <=> Sedoheptulose 7-phosphate. Reaction R01845. No gene is listed for this step.
(11) Sedoheptulose 7-phosphate + D-Glyceraldehyde 3-phosphate <=> D-Ribose 5-phosphate + D-Xylulose 5-phosphate. Reaction R01641 (tkt, JJJ10_08095, JJJ10_08100, JJJ10_18525, JJJ10_18530, JJJ10_19065, JJJ10_19070, JJJ10_20340, JJJ10_20345), as in step 6 of module M00004.
(12) D-Ribose 5-phosphate <=> D-Ribulose 5-phosphate. Reaction R01056 (rpiA, rpiB), as in step 5 of module M00004.
(13) From the product of step 11: D-Xylulose 5-phosphate <=> D-Ribulose 5-phosphate. Reaction R01529 (rpe), as in step 4 of module M00004.
(14) D-Ribulose 5-phosphate <=> D-Ribulose 1,5-bisphosphate. ATP + D-Ribulose 5-phosphate <=> ADP + D-Ribulose 1,5-bisphosphate (R01523, EC 2.7.1.19). Catalysed by phosphoribulokinase: JJJ10_02055.

[Methylaspartate cycle (module M00740, partly present)]
(1) Oxaloacetate + Acetyl-CoA <=> Citrate. Reaction R00351 (JJJ10_09190, gltA), as in step 1 of module M00009.
(2) Citrate <=> cis-Aconitate. Reaction R01325 (acnB, acnA), as in step 2 of module M00009.
(3) cis-Aconitate <=> Isocitrate. Reaction R01900 (acnB, acnA), as in step 2 of module M00009.
(4) Isocitrate <=> Oxalosuccinate. Reaction R01899 (icd), as in step 3 of module M00009.
(5) Oxalosuccinate <=> 2-Oxoglutarate. Reaction R00268 (icd), as in step 3 of module M00009.
(6) 2-Oxoglutarate <=> L-Glutamate. L-Glutamate + NADP+ + H2O <=> 2-Oxoglutarate + Ammonia + NADPH + H+ (R00248, EC 1.4.1.13, 1.4.1.3, 1.4.1.4). Catalysed by glutamate dehydrogenase (NAD(P)+): JJJ10_15155; glutamate dehydrogenase (NADP+): gdhA (JJJ10_16440); glutamate synthase (NADPH) large chain: gltB (JJJ10_02680); glutamate synthase (NADPH) small chain: JJJ10_02675.
(7) L-Glutamate <=> L-threo-3-Methylaspartate. L-threo-3-Methylaspartate <=> L-Glutamate (R00262, EC 5.4.99.1). Catalysed by methylaspartate mutase sigma subunit: JJJ10_19535; methylaspartate mutase epsilon subunit: JJJ10_19545.
(8) L-threo-3-Methylaspartate <=> Mesaconate. L-threo-3-Methylaspartate <=> Mesaconate + Ammonia (R03696, EC 4.3.1.2). Catalysed by methylaspartate ammonia-lyase: JJJ10_19550.
(9) Mesaconate <=> 2-Methylfumaryl-CoA. Reaction R10904. No gene is listed for this step.
(10) 2-Methylfumaryl-CoA <=> L-erythro-3-Methylmalyl-CoA. Reaction R05076. No gene is listed for this step.
(11) L-erythro-3-Methylmalyl-CoA <=> Glyoxylate. Reaction R00934. No gene is listed for this step.
(12) Glyoxylate + Acetyl-CoA <=> L-Malyl-CoA. Reaction R00473. No gene is listed for this step.
(13) L-Malyl-CoA <=> (S)-Malate. Reaction R10612. No gene is listed for this step.
(14) (S)-Malate <=> Oxaloacetate. Reaction R00342 (mdh), as in step 10 of module M00009.

[Cobalamin biosynthesis, aerobic, uroporphyrinogen III => precorrin 2 => cobyrinate a,c-diamide (module M00925, partly present)]
(1) Uroporphyrinogen III <=> Precorrin 2. Reaction R03194 (cobA, hemX), as in step 6 of module M00846.
(2) Precorrin 2 <=> Precorrin 3A. S-Adenosyl-L-methionine + Precorrin 2 <=> S-Adenosyl-L-homocysteine + Precorrin 3A + H+ (R03948, EC 2.1.1.130). Catalysed by precorrin-2/cobalt-factor-2 C20-methyltransferase: JJJ10_05565.
(3) Precorrin 3A <=> Precorrin 3B. Reaction R05217. No gene is listed for this step.
(4) Precorrin 3B <=> Precorrin 4. S-Adenosyl-L-methionine + Precorrin 3B <=> S-Adenosyl-L-homocysteine + Precorrin 4 (R05180, EC 2.1.1.131). Catalysed by precorrin-3B C17-methyltransferase / cobalt-factor III methyltransferase: JJJ10_05550.
(5) Precorrin 4 <=> Precorrin 5. S-Adenosyl-L-methionine + Precorrin 4 <=> S-Adenosyl-L-homocysteine + Precorrin 5 (R05181, EC 2.1.1.133). Catalysed by precorrin-4/cobalt-precorrin-4 C11-methyltransferase: JJJ10_05540.
(6) Precorrin 5 <=> Precorrin 6X. Reaction R05219. No gene is listed for this step.
(7) Precorrin 6X <=> Precorrin 6Y. Precorrin 6Y + NADP+ <=> Precorrin 6X + NADPH + H+ (R05150, EC 1.3.1.54). Catalysed by precorrin-6A/cobalt-precorrin-6A reductase: JJJ10_05555.
(8) Precorrin 6Y <=> Precorrin 8X. Reaction R05149. No gene is listed for this step.
(9) Precorrin 8X <=> Hydrogenobyrinate (R05177, EC 5.4.99.61). Catalysed by precorrin-8X/cobalt-precorrin-8 methylmutase: JJJ10_05520.
(10) Hydrogenobyrinate <=> Hydrogenobyrinate a,c diamide. Hydrogenobyrinate + 2 L-Glutamine + 2 ATP + 2 H2O <=> Hydrogenobyrinate a,c diamide + 2 Orthophosphate + 2 L-Glutamate + 2 ADP (R05224, EC 6.3.5.9). Catalysed by cobyrinic acid a,c-diamide synthase: JJJ10_05510.
(11) Hydrogenobyrinate a,c diamide <=> Cob(II)yrinate a,c diamide. Hydrogenobyrinate a,c diamide + Cobalt ion + ATP + H2O <=> Cob(II)yrinate a,c diamide + Orthophosphate + ADP + H+ (R05227, EC 6.6.1.2). Catalysed by cobaltochelatase CobS: JJJ10_28010.

[Xylene degradation, xylene => methylbenzoate (module M00537, partly present)]
(1) p-Xylene <=> 4-Methylbenzyl alcohol. Reaction R05288. No gene is listed for this step.
(2) 4-Methylbenzyl alcohol <=> p-Tolualdehyde. 4-Methylbenzyl alcohol + NAD+ <=> p-Tolualdehyde + NADH + H+ (R05282, EC 1.1.1.90). Catalysed by aryl-alcohol dehydrogenase: JJJ10_25820.
(3) p-Tolualdehyde <=> Toluate. p-Tolualdehyde + NADP+ + H2O <=> Toluate + NADPH + H+ (R05289, EC 1.2.1.28). Catalysed by benzaldehyde dehydrogenase (NAD): JJJ10_14895.
(4) New starting compound: o-Xylene <=> 2-Methylbenzyl alcohol. Reaction R05442. No gene is listed for this step.
(5) 2-Methylbenzyl alcohol <=> 2-Methylbenzaldehyde. 2-Methylbenzyl alcohol + NAD+ <=> 2-Methylbenzaldehyde + NADH + H+ (R05348, EC 1.1.1.90). Catalysed by aryl-alcohol dehydrogenase: JJJ10_25820.
(6) 2-Methylbenzaldehyde <=> o-Toluate. 2-Methylbenzaldehyde + NADP+ + H2O <=> o-Toluate + NADPH + H+ (R05663, EC 1.2.1.28). Catalysed by benzaldehyde dehydrogenase (NAD): JJJ10_14895.
(7) New starting compound: m-Xylene <=> 3-Methylbenzyl alcohol. Reaction R05443. No gene is listed for this step.
(8) 3-Methylbenzyl alcohol <=> 3-Methylbenzaldehyde. 3-Methylbenzyl alcohol + NAD+ <=> 3-Methylbenzaldehyde + NADH + H+ (R05347, EC 1.1.1.90). Catalysed by aryl-alcohol dehydrogenase: JJJ10_25820.
(9) 3-Methylbenzaldehyde <=> m-Methylbenzoate. 3-Methylbenzaldehyde + NADP+ + H2O <=> m-Methylbenzoate + NADPH + H+ (R05664, EC 1.2.1.28). Catalysed by benzaldehyde dehydrogenase (NAD): JJJ10_14895.

[Methylcitrate cycle (module M00982, partly present)]
(1) Oxaloacetate + Propanoyl-CoA <=> 2-Methylcitrate. Reaction R00931. No gene is listed for this step.
(2) 2-Methylcitrate <=> 2-Methyl-trans-aconitate. Reaction R11263. No gene is listed for this step.
(3) 2-Methyl-trans-aconitate <=> (Z)-But-2-ene-1,2,3-tricarboxylate. Reaction R11264. No gene is listed for this step.
(4) (Z)-But-2-ene-1,2,3-tricarboxylate <=> (2S,3R)-3-Hydroxybutane-1,2,3-tricarboxylate. (2S,3R)-3-Hydroxybutane-1,2,3-tricarboxylate <=> (Z)-But-2-ene-1,2,3-tricarboxylate + H2O (R04425, EC 4.2.1.99). Catalysed by aconitate hydratase 2 / 2-methylisocitrate dehydratase: acnB; aconitate hydratase A / 2-methylisocitrate dehydratase: acnA.
(5) (2S,3R)-3-Hydroxybutane-1,2,3-tricarboxylate <=> Succinate. (2S,3R)-3-Hydroxybutane-1,2,3-tricarboxylate <=> Pyruvate + Succinate (R00409, EC 4.1.3.30). Catalysed by isocitrate/methylisocitrate lyase: aceA.
(6) Succinate <=> Fumarate. Reaction R02164 (sdhA, sdhB, sdhC, sdhD, frdA, JJJ10_25415, frdC, frdD), as in step 8 of module M00009.
(7) Fumarate <=> (S)-Malate. Reaction R01082 (fumD, JJJ10_12780, JJJ10_12930, JJJ10_19575, JJJ10_19410, JJJ10_19415, fumC), as in step 9 of module M00009.
(8) (S)-Malate <=> Oxaloacetate. Reaction R00342 (mdh), as in step 10 of module M00009. Alternatively: Reaction R00361 (mqo), as in step 10 of module M00009.

[Trans-cinnamate degradation, trans-cinnamate => acetyl-CoA (module M00545, partly present)]
(1) trans-Cinnamate <=> cis-3-(3-Carboxyethenyl)-3,5-cyclohexadiene-1,2-diol. Reaction R06783. No gene is listed for this step.
(2) cis-3-(3-Carboxyethenyl)-3,5-cyclohexadiene-1,2-diol <=> trans-2,3-Dihydroxycinnamate. Reaction R06785. No gene is listed for this step.
(3) From the substrate of step 1: trans-Cinnamate <=> trans-3-Hydroxycinnamate. Reaction R06781. No gene is listed for this step.
(4) trans-3-Hydroxycinnamate <=> trans-2,3-Dihydroxycinnamate. trans-3-Hydroxycinnamate + Oxygen + NADH + H+ <=> trans-2,3-Dihydroxycinnamate + H2O + NAD+ (R06787, EC 1.14.13.127). Catalysed by 3-(3-hydroxy-phenyl)propionate hydroxylase: JJJ10_12055.
(5) trans-2,3-Dihydroxycinnamate <=> 2-Hydroxy-6-ketononatrienedioate. trans-2,3-Dihydroxycinnamate + Oxygen <=> 2-Hydroxy-6-ketononatrienedioate (R06788, EC 1.13.11.16). Catalysed by 2,3-dihydroxyphenylpropionate 1,2-dioxygenase: mhpB (JJJ10_12060).
(6) 2-Hydroxy-6-ketononatrienedioate <=> 2-Hydroxy-2,4-pentadienoate. 2-Hydroxy-6-ketononatrienedioate + H2O <=> 2-Hydroxy-2,4-pentadienoate + Fumarate (R06789, EC 3.7.1.14). Catalysed by 2-hydroxy-6-oxonona-2,4-dienedioate hydrolase: JJJ10_12065.
(7) 2-Hydroxy-2,4-pentadienoate <=> 4-Hydroxy-2-oxopentanoate. 2-Hydroxy-2,4-pentadienoate + H2O <=> 4-Hydroxy-2-oxopentanoate (R02601, EC 4.2.1.80). Catalysed by 2-keto-4-pentenoate hydratase: mhpD (JJJ10_12070).
(8) 4-Hydroxy-2-oxopentanoate <=> Acetaldehyde. Reaction R00750. No gene is listed for this step.
(9) Acetaldehyde <=> Acetyl-CoA. Acetaldehyde + CoA + NAD+ <=> Acetyl-CoA + NADH + H+ (R00228, EC 1.2.1.10). Catalysed by acetaldehyde dehydrogenase (acetylating): JJJ10_24460; aldehyde dehydrogenase: JJJ10_07555; acetaldehyde dehydrogenase / alcohol dehydrogenase: adhE (JJJ10_11740); acetaldehyde dehydrogenase: JJJ10_12075.

[Pyrimidine degradation, uracil => beta-alanine, thymine => 3-aminoisobutanoate (module M00046, partly present)]
(1) Uracil <=> 5,6-Dihydrouracil. Reaction R00978 or R00977. No gene is listed for this step.
(2) 5,6-Dihydrouracil <=> 3-Ureidopropionate. 5,6-Dihydrouracil + H2O <=> 3-Ureidopropionate (R02269, EC 3.5.2.2). Catalysed by dihydropyrimidinase: hydA (JJJ10_11490).
